One subsystem of BiGGr 562_50216, a genome-scale metabolic model of Escherichia coli (genome 562.50216): 16 reactions and 16 genes.
The model file names no subsystems; reactions are grouped by the subsystem or pathway that their identifiers have in BiGG, VMH, KEGG or MetaCyc, so a group may be only a fragment of its pathway.

1. 3-isopropylmalate dehydrogenase, EC 1.1.1.85
   (2R,3S)-3-isopropylmalate(2-) + NAD(1-) → (2S)-2-isopropyl-3-oxosuccinate(2-) + hydron + NADH(2-)  (cytosol)
   Genes: KMAFMOPC_04103 or KMAFMOPC_02337

2. 2-Oxo-4-methyl-3-carboxypentanoate decarboxylation, EC 1.1.1.85
   (2S)-2-isopropyl-3-oxosuccinate(2-) + hydron → 4-methyl-2-oxopentanoate + CO2  (cytosol)
   Genes: none (spontaneous)

3. leucine transaminase (irreversible), EC 2.6.1.42, 2.6.1.6, 2.6.1.67
   4-methyl-2-oxopentanoate + L-glutamate(1-) → 2-oxoglutarate(2-) + L-leucine zwitterion  (cytosol)
   Genes: KMAFMOPC_00347 or KMAFMOPC_00059

4. isoleucine transaminase, EC 2.6.1.42
   2-oxoglutarate(2-) + L-isoleucine zwitterion ⇌ (S)-3-methyl-2-oxovalerate + L-glutamate(1-)  (cytosol)
   Genes: KMAFMOPC_00347

5. valine transaminase, EC 2.6.1.42, 2.6.1.6
   2-oxoglutarate(2-) + L-valine zwitterion ⇌ 3-methyl-2-oxobutanoate + L-glutamate(1-)  (cytosol)
   Genes: KMAFMOPC_00347

6. 2-isopropylmalate synthase, EC 2.3.3.13
   3-methyl-2-oxobutanoate + acetyl-CoA(4-) + H2O → (2S)-2-isopropylmalate(2-) + coenzyme A(4-) + hydron  (cytosol)
   Genes: KMAFMOPC_04102

7. 2-isopropylmalate hydratase, EC 4.2.1.33
   2-isopropylmaleate(2-) + H2O ⇌ (2S)-2-isopropylmalate(2-)  (cytosol)
   Genes: KMAFMOPC_04105 and KMAFMOPC_04104

8. 2-aceto-2-hydroxybutanoate synthase, EC 2.2.1.6
   2-oxobutanoate + hydron + pyruvate → (S)-2-acetyl-2-hydroxybutanoate + CO2  (cytosol)
   Genes: (KMAFMOPC_00447 and KMAFMOPC_00446) or (KMAFMOPC_04100 and KMAFMOPC_04099)

9. ketol-acid reductoisomerase (2-Acetolactate), EC 1.1.1.86
   (S)-2-acetyl-2-hydroxybutanoate + hydron + NADPH(4-) ⇌ (2R,3R)-2,3-dihydroxy-3-methylpentanoate + NADP(3-)  (cytosol)
   Genes: KMAFMOPC_00343

10. Dihydroxy-acid dehydratase (2,3-dihydroxy-3-methylpentanoate), EC 4.2.1.9
   (2R,3R)-2,3-dihydroxy-3-methylpentanoate → (S)-3-methyl-2-oxovalerate + H2O  (cytosol)
   Genes: KMAFMOPC_00346

11. ketol-acid reductoisomerase (2,3-dihydroxy-3-methylbutanoate), EC 1.1.1.383, 1.1.1.86
   (R)-2,3-dihydroxy-3-methylbutanoate + NADP(3-) ⇌ (2S)-2-hydroxy-2-methyl-3-oxobutanoate + hydron + NADPH(4-)  (cytosol)
   Genes: KMAFMOPC_00343

12. acetolactate synthase, EC 2.2.1.6
   hydron + 2 pyruvate → (2S)-2-hydroxy-2-methyl-3-oxobutanoate + CO2  (cytosol)
   Genes: (KMAFMOPC_04100 and KMAFMOPC_04099) or (KMAFMOPC_00447 and KMAFMOPC_00446)

13. Valine-pyruvate aminotransferase, EC 2.6.1.66
   3-methyl-2-oxobutanoate + L-alanine ⇌ pyruvate + L-valine zwitterion  (cytosol)
   Genes: KMAFMOPC_00549

14. dihydroxy-acid dehydratase (2,3-dihydroxy-3-methylbutanoate), EC 4.2.1.9
   (R)-2,3-dihydroxy-3-methylbutanoate → 3-methyl-2-oxobutanoate + H2O  (cytosol)
   Genes: KMAFMOPC_00346

15. 3-isopropylmalate dehydratase, EC 4.2.1.33
   (2R,3S)-3-isopropylmalate(2-) ⇌ 2-isopropylmaleate(2-) + H2O  (cytosol)
   Genes: KMAFMOPC_04105 and KMAFMOPC_04104

16. L-threonine deaminase, EC 4.3.1.19
   L-threonine zwitterion → 2-oxobutanoate + ammonium  (cytosol)
   Genes: KMAFMOPC_00345 or KMAFMOPC_01040

Genes: KMAFMOPC_00347, KMAFMOPC_04105, KMAFMOPC_04104, KMAFMOPC_00447, KMAFMOPC_00446, KMAFMOPC_04100, KMAFMOPC_04099, KMAFMOPC_00346, KMAFMOPC_00059, KMAFMOPC_04103, KMAFMOPC_02337, KMAFMOPC_00343, KMAFMOPC_04102, KMAFMOPC_00345, KMAFMOPC_01040, KMAFMOPC_00549

Subsystem: Valine, leucine, and isoleucine metabolism